Pathway: Folate transport and metabolism - Deinococcus sp. D7000
KEGG pathway deid04981
Organism: Deinococcus sp. D7000 (Prokaryotes > Bacteria > Deinococcota > Deinococcus)
Genes are placed on KEGG's reference pathway by orthology. The organism may not use every step.
Only part of this genome's gene assignments is listed here.
Class: Organismal Systems > Digestive system

[Genes]
* HLB42_15635: dihydrofolate reductase [K00287; EC 1.5.1.3]
* metH (HLB42_10080): (GenBank) methionine synthase [K00548; EC 2.1.1.13]
* HLB42_15640: thymidylate synthase [K00560; EC 2.1.1.45]
* HLB42_07020: serine hydroxymethyltransferase [K00600; EC 2.1.2.1]
* HLB42_01290: 5-formyltetrahydrofolate cyclo-ligase [K01934; EC 6.3.3.2]
* HLB42_12455: 5-formyltetrahydrofolate cyclo-ligase [K01934; EC 6.3.3.2]
